Beta oxidation of phytanic acid (peroxisomal) in Homo sapiens
Subsystem of blankName (saracardoso/Metabolic_Models), a genome-scale metabolic model of Homo sapiens. It holds 21 reactions and 24 genes.

1. MAR03480, EC 6.2.1.24
   AMP + phytanoyl-CoA + PPi -> ATP + CoA + phytanic acid  (cytosol)
   Genes: SLC27A2
   Evidence: PMID 11356164, 11356164 Closed in the default model.

2. MAR03482, EC 6.2.1.24
   AMP + phytanoyl-CoA + PPi -> ATP + CoA + phytanic acid  (peroxisome)
   Genes: SLC27A2
   Evidence: PMID 11356164, 11356164, 10198260 Closed in the default model.

3. MAR03484, EC 1.14.11.18
   AKG + O2 + phytanoyl-CoA -> 2-hydroxyphytanoyl-CoA + CO2 + succinate  (peroxisome)
   Genes: PHYH
   Evidence: PMID 8954107, 8954107, 16186124, 11555634

4. MAR03486, EC 4.1.-.-
   2-hydroxyphytanoyl-CoA -> 2(S)-pristanal + formyl-CoA  (peroxisome)
   Genes: HACL1 or KRTAP11-1
   Evidence: PMID 10468558, 10468558, 9166898

5. MAR03488, EC 1.14.11.18
   2(S)-pristanal + H2O + NAD+ -> (2R,6S,10S)-pristanate + 2 H+ + NADH  (peroxisome)
   Genes: PHYH
   Evidence: PMID 9662422, 9662422, 11356164, 11356164

6. MAR03489, EC 6.2.1.3
   (2R,6S,10S)-pristanate + ATP + CoA <-> (2S)-pristanoyl-CoA + AMP + PPi  (peroxisome)
   Genes: ACSL4 or ACSBG1 or ACOT2 or ACSL3 or ACSBG2 or SLC27A2 or ACSL1 or ACSL6 or ACOT4 or ACSL5 or MEIKIN
   Evidence: PMID 11356164, 11356164

7. MAR03498, EC 1.3.3.6
   (2S)-pristanoyl-CoA + O2 -> H2O2 + trans-2,3-dehydropristanoyl-CoA  (peroxisome)
   Genes: ACOX3 or ACOX1
   Evidence: PMID 11356164, 9271077, 11356164, 8387517, 8943006, 15599942

8. MAR03501, EC 4.2.1.17
   H2O + trans-2,3-dehydropristanoyl-CoA -> 3-hydroxypristanoyl-CoA  (peroxisome)
   Genes: HADHA and EHHADH and ECI1 and ECI2
   Evidence: PMID 11060359, 16385454, 8902629, 9089413

9. MAR03503, EC 1.1.1.35, 1.1.1.211
   3-hydroxypristanoyl-CoA + NAD+ -> 3-ketopristanoyl-CoA + H+ + NADH  (peroxisome)
   Genes: ACAA1 and EHHADH and HSD17B4
   Evidence: PMID 11060359, 16385454, 8902629, 9089413

10. MAR03505, EC 2.3.1.154
   3-ketopristanoyl-CoA + CoA -> 4,8,12-trimethyltridecanoyl-CoA + propanoyl-CoA  (peroxisome)
   Genes: ACAA1 and MYO5B
   Evidence: PMID 10706581, 16685654

11. MAR03506, EC 1.3.3.6
   4,8,12-trimethyltridecanoyl-CoA + O2 -> (4R,8R,12R)-trimethyl-(2E)-tridecenoyl-CoA + H2O2  (peroxisome)
   Genes: ACOX3 or ACOX1
   Evidence: PMID 11356164, 9271077, 11356164, 9271077, 9469587

12. MAR03508, EC 4.2.1.17
   (4R,8R,12R)-trimethyl-(2E)-tridecenoyl-CoA + H2O -> 3(R)-hydroxy-(4R,8R,12R)-trimethyl-tridecanoyl-CoA  (peroxisome)
   Genes: HADHA and EHHADH and ECI1 and ECI2
   Evidence: PMID 11060359, 11060359

13. MAR03509, EC 1.1.1.35, 1.1.1.211
   3(R)-hydroxy-(4R,8R,12R)-trimethyl-tridecanoyl-CoA + NAD+ -> 3-oxo-(4R,8R,12R)-trimethyl-tridecanoyl-CoA + H+ + NADH  (peroxisome)
   Genes: ACAA1 and EHHADH and HSD17B4
   Evidence: PMID 11060359, 11060359

14. MAR03510, EC 2.3.1.16
   3-oxo-(4R,8R,12R)-trimethyl-tridecanoyl-CoA + CoA -> (2R,6R,10R)-trimethyl-hendecanoyl-CoA + acetyl-CoA  (peroxisome)
   Genes: ACAA1 and MYO5B
   Evidence: PMID 11060359, 11060359

15. MAR03511, EC 5.1.99.4
   (2R,6R,10R)-trimethyl-hendecanoyl-CoA -> (2S,6R,10R)-trimethyl-hendecanoyl-CoA  (peroxisome)
   Genes: AMACR
   Evidence: PMID 11060359, 11060359

16. MAR03512, EC 1.3.3.6
   (2S,6R,10R)-trimethyl-hendecanoyl-CoA + O2 -> (2S,6R,10R)-trimethyl-(2E)-hendecenoyl-CoA + H2O2  (peroxisome)
   Genes: ACOX3 or ACOX1
   Evidence: PMID 11356164, 9271077, 11356164, 9271077

17. MAR03513, EC 4.2.1.17
   (2S,6R,10R)-trimethyl-(2E)-hendecenoyl-CoA + H2O -> 3(R)-hydroxy-(2S,6R,10)-trimethyl-hendecanoyl-CoA  (peroxisome)
   Genes: HADHA and EHHADH and ECI1 and ECI2
   Evidence: PMID 11060359, 11060359

18. MAR03514, EC 1.1.1.35, 1.1.1.211
   3(R)-hydroxy-(2S,6R,10)-trimethyl-hendecanoyl-CoA + NAD+ -> 3-oxo-(2S,6R,10R)-trimethyl-hendecanoyl-CoA + H+ + NADH  (peroxisome)
   Genes: ACAA1 and EHHADH and HSD17B4
   Evidence: PMID 11060359, 11060359

19. MAR03515, EC 2.3.1.154
   3-oxo-(2S,6R,10R)-trimethyl-hendecanoyl-CoA + CoA -> 4(R),8-dimethyl-nonanoyl-CoA + propanoyl-CoA  (peroxisome)
   Genes: ACAA1 and MYO5B
   Evidence: PMID 11060359, 11060359

20. MAR03491, EC 5.1.99.4
   (2R)-pristanoyl-CoA -> (2S)-pristanoyl-CoA  (peroxisome)
   Genes: AMACR
   Evidence: PMID 11060344, 11060359, 7649182 Closed in the default model.

21. MAR03493, EC 6.2.1.-
   (2R)-pristanoyl-CoA + AMP + PPi -> ATP + CoA + pristanic acid  (peroxisome)
   Genes: SLC27A2
   Evidence: PMID 11356164, 11356164, 10198260 Closed in the default model.